Lipopolysaccharide biosynthesis in Brevibacillus agri 5-2
Subsystem of AGORA 1.03 Brevibacillus agri 5-2, a genome-scale metabolic model of Brevibacillus agri 5-2. It holds 3 reactions and 3 genes.

1. heptosyltransferase IV (LPS core synthesis) (HEPT4), EC 2.4.1.56
   ADP-L-glycero-D-manno-heptose + glucosyl-glucosyl-galactosyl-glucosyl-inner core oligosaccharide lipid A => ADP + core oligosaccharide lipid A + H+  (cytosol)
   Genes: g.240096.CDS.3308

2. 3-deoxy-manno-octulosonate cytidylyltransferase (KDOCT2), EC 2.7.7.38
   CTP + 3-Deoxy-D-manno-2-octulosonate => CMP-3-deoxy-D-manno-octulosonate + Diphosphate  (cytosol)
   Genes: g.240096.CDS.3123

3. dTDP-4-dehydrorhamnose reductase, reversible (TDPDRRr)
   dTDP-4-dehydro-6-deoxy-L-mannose(2-) + H+ + NADPH <=> dTDP-L-rhamnose + NADP+  (cytosol)
   Genes: g.240096.CDS.938 or g.240096.CDS.938